Androgen metabolism in Homo sapiens
Subsystem of model (SysBioChalmers/EnzymeConstrained_humanModels), a genome-scale metabolic model of Homo sapiens. It holds 14 reactions and 14 genes.

reaction | equation | compartment | EC | gene rule | PMID
HMR_1944: Steroid 17Alpha-Monooxygenase | H+ + NADPH + O2 + pregnenolone → 17alpha-hydroxypregnenolone + H2O + NADP+ | cytosol | 1.14.99.9 | CYP17A1 | 10406467
HMR_1962: Alcohol Sulfotransferase | 17alpha-hydroxypregnenolone + PAPS → 17alpha-hydroxypregnenolone sulfate + H+ + PAP | cytosol | 2.8.2.2 | SULT2B1 | 1606923, 10049998
HMR_1952 | PAPS + pregnenolone → H+ + PAP + pregnenolone sulfate | cytosol | 2.8.2.2 | SULT2B1 | -
HMR_1973 | 4-androstene-3,17-dione + H+ + NADPH → NADP+ + testosterone | cytosol | 1.1.1.62, 1.1.1.64 | HSD17B2 or HSD17B7 or HSD17B12 or AKR1C3 or HSD17B11 or HSD17B8 | 2197970, 8547185, 8075637, 9536209, 10049998
HMR_1976: 3-Oxo-5Alpha-Steroid 4-Dehydrogenase (NADP+) | H+ + NADPH + testosterone → 5-alpha-dihydrotestosterone + NADP+ | cytosol | 1.3.1.22 | SRD5A3 or SRD5A1 or SRD5A2 | 2339109, 1944596, 9208814, 17986282, 9536209
HMR_1978 | 5-alpha-dihydrotestosterone + H+ + NADPH ⇌ 5alpha-androstane-3alpha,17beta-diol + NADP+ | cytosol | 1.1.1.50 | AKR1C4 | 11134149, 10487690
HMR_1974 | 4-androstene-3,17-dione + H+ + NADPH → NADP+ + testosterone | endoplasmic reticulum | 1.1.1.62, 1.1.1.64 | HSD17B2 or HSD17B7 or HSD17B12 or AKR1C3 or HSD17B11 or HSD17B8 | 10049998
HMR_1977 | H+ + NADPH + testosterone → 5-alpha-dihydrotestosterone + NADP+ | endoplasmic reticulum | 1.3.1.22 | SRD5A3 or SRD5A1 or SRD5A2 | 2339109, 1944596, 9208814, 17986282, 9536209
HMR_2014: Delta4-3-Oxosteroid 5Beta-Reductase | 4-androstene-3,17-dione + H+ + NADPH ⇌ 5alpha-androstane-3,17-dione + NADP+ | cytosol | 1.3.1.3, 1.3.99.6 | AKR1D1 | -
HMR_2016: 3 (Or 17)Alpha-Hydroxysteroid Dehydrogenase | 5alpha-androstane-3,17-dione + H+ + NADH → androsterone + NAD+ | cytosol | 1.1.1.209, 1.1.1.213, 1.1.1.50 | AKR1C1 or AKR1C3 | -
HMR_2018: 3 (Or 17)Alpha-Hydroxysteroid Dehydrogenase | 5alpha-androstane-3,17-dione + H+ + NADPH → androsterone + NADP+ | cytosol | 1.1.1.209, 1.1.1.213, 1.1.1.50 | AKR1C1 or AKR1C3 | -
HMR_2015 | 4-androstene-3,17-dione + H+ + NADPH ⇌ 5alpha-androstane-3,17-dione + NADP+ | endoplasmic reticulum | 1.3.1.22 | SRD5A3 or SRD5A1 or SRD5A2 | -
HMR_2017 | 5alpha-androstane-3,17-dione + H+ + NADH → androsterone + NAD+ | endoplasmic reticulum | 1.1.1.209, 1.1.1.213, 1.1.1.50 | AKR1C1 or AKR1C3 | -
HMR_2019 | 5alpha-androstane-3,17-dione + H+ + NADPH → androsterone + NADP+ | endoplasmic reticulum | 1.1.1.209, 1.1.1.213, 1.1.1.50 | AKR1C1 or AKR1C3 | -

Genes: CYP17A1, SULT2B1, HSD17B2, HSD17B7, HSD17B12, AKR1C3, HSD17B11, HSD17B8, SRD5A3, SRD5A1, SRD5A2, AKR1C4, AKR1D1, AKR1C1